# Thiamine metabolism - Yersinia ruckeri Big Creek 74 (serotype O2)
KEGG pathway yrb00730
Organism: Yersinia ruckeri Big Creek 74 (serotype O2) (Prokaryotes > Bacteria > Enterobacteria > Yersinia)
Projected from a reference pathway through KEGG orthologs, so not all of it need apply to this organism.
Class: Metabolism > Metabolism of cofactors and vitamins

Thiamine biosynthesis, prokaryotes, AIR (+ DXP/tyrosine) => TMP/TPP (module M00127, complete in this genome)
1) Sulfur-carrier protein => Adenylyl-[sulfur-carrier protein]. Sulfur-carrier protein + ATP <=> Adenylyl-[sulfur-carrier protein] + Diphosphate (R07459, EC 2.7.7.73). Catalysed by sulfur carrier protein ThiS adenylyltransferase: UGYR_08750.
2) Adenylyl-[sulfur-carrier protein] => Thiocarboxy-[sulfur-carrier protein]. [Enzyme]-S-sulfanylcysteine + Adenylyl-[sulfur-carrier protein] + Reduced acceptor <=> AMP + Thiocarboxy-[sulfur-carrier protein] + [Enzyme]-cysteine + Acceptor (R07461, EC 2.8.1.4). Catalysed by tRNA uracil 4-sulfurtransferase: UGYR_14435.
3) New starting compound: L-Tyrosine => Iminoglycine. L-Tyrosine + S-Adenosyl-L-methionine + Reduced acceptor <=> Iminoglycine + 4-Cresol + 5'-Deoxyadenosine + L-Methionine + Acceptor (R10246, EC 4.1.99.19). Catalysed by 2-iminoacetate synthase: thiH (UGYR_08765).
4) 1-Deoxy-D-xylulose 5-phosphate + Iminoglycine + Thiocarboxy-[sulfur-carrier protein] => 2-[(2R,5Z)-2-Carboxy-4-methylthiazol-5(2H)-ylidene]ethyl phosphate. 1-Deoxy-D-xylulose 5-phosphate + Iminoglycine + Thiocarboxy-[sulfur-carrier protein] <=> 2-[(2R,5Z)-2-Carboxy-4-methylthiazol-5(2H)-ylidene]ethyl phosphate + Sulfur-carrier protein + 2 H2O (R10247, EC 2.8.1.10). Catalysed by thiazole synthase: UGYR_08760.
5) 2-[(2R,5Z)-2-Carboxy-4-methylthiazol-5(2H)-ylidene]ethyl phosphate => 2-(2-Carboxy-4-methylthiazol-5-yl)ethyl phosphate. Reaction R09977. No gene is listed for this step.
6) New starting compound: Aminoimidazole ribotide => 4-Amino-2-methyl-5-(phosphooxymethyl)pyrimidine. Aminoimidazole ribotide + S-Adenosyl-L-methionine <=> 4-Amino-2-methyl-5-(phosphooxymethyl)pyrimidine + 5'-Deoxyadenosine + L-Methionine + Formate + CO (R03472, EC 4.1.99.17). Catalysed by phosphomethylpyrimidine synthase: UGYR_08740.
7) 4-Amino-2-methyl-5-(phosphooxymethyl)pyrimidine => 4-Amino-5-hydroxymethyl-2-methylpyrimidine diphosphate. ATP + 4-Amino-2-methyl-5-(phosphooxymethyl)pyrimidine <=> ADP + 4-Amino-5-hydroxymethyl-2-methylpyrimidine diphosphate (R04509, EC 2.7.4.7). Catalysed by hydroxymethylpyrimidine/phosphomethylpyrimidine kinase: UGYR_05715.
8) 4-Amino-5-hydroxymethyl-2-methylpyrimidine diphosphate + 2-(2-Carboxy-4-methylthiazol-5-yl)ethyl phosphate => Thiamin monophosphate. 4-Amino-5-hydroxymethyl-2-methylpyrimidine diphosphate + 2-(2-Carboxy-4-methylthiazol-5-yl)ethyl phosphate <=> Thiamin monophosphate + Diphosphate + CO2 (R10712, EC 2.5.1.3). Catalysed by thiamine-phosphate pyrophosphorylase: UGYR_08745.
9) Thiamin monophosphate => Thiamin diphosphate. ATP + Thiamin monophosphate <=> ADP + Thiamin diphosphate (R00617, EC 2.7.4.16). Catalysed by thiamine-monophosphate kinase: UGYR_14410.

Thiamine salvage pathway, HMP/HET => TMP (module M00899, partly present)
1) 5-(2-Hydroxyethyl)-4-methylthiazole => 4-Methyl-5-(2-phosphooxyethyl)thiazole. Reaction R04448. No gene is listed for this step.
2) New starting compound: 4-Amino-5-hydroxymethyl-2-methylpyrimidine => 4-Amino-2-methyl-5-(phosphooxymethyl)pyrimidine. ATP + 4-Amino-5-hydroxymethyl-2-methylpyrimidine <=> ADP + 4-Amino-2-methyl-5-(phosphooxymethyl)pyrimidine (R03471, EC 2.7.1.49). Catalysed by hydroxymethylpyrimidine/phosphomethylpyrimidine kinase: UGYR_05715.
3) 4-Amino-2-methyl-5-(phosphooxymethyl)pyrimidine => 4-Amino-5-hydroxymethyl-2-methylpyrimidine diphosphate. Reaction R04509 (UGYR_05715), as in step 7 of module M00127.
4) 4-Amino-5-hydroxymethyl-2-methylpyrimidine diphosphate + 4-Methyl-5-(2-phosphooxyethyl)thiazole => Thiamin monophosphate. 4-Amino-5-hydroxymethyl-2-methylpyrimidine diphosphate + 4-Methyl-5-(2-phosphooxyethyl)thiazole <=> Diphosphate + Thiamin monophosphate (R03223, EC 2.5.1.3). Catalysed by thiamine-phosphate pyrophosphorylase: UGYR_08745.

Further reactions
* Thiamin monophosphate => Thiamine. Thiamin monophosphate + H2O <=> Thiamine + Orthophosphate (R02135, EC 3.1.3.100). Catalysed by ribosome biogenesis GTPase / thiamine phosphate phosphatase: UGYR_11700.
* Thiamin diphosphate => Thiamin monophosphate. Thiamin diphosphate + H2O <=> Thiamin monophosphate + Orthophosphate (R00615, EC 3.6.1.-). Catalysed by ribosome biogenesis GTPase / thiamine phosphate phosphatase: UGYR_11700.
* Thiamin diphosphate => Thiamin triphosphate. Thiamin diphosphate + ADP <=> Thiamin triphosphate + AMP (R11319, EC 2.7.4.3). Catalysed by adenylate kinase: adk (UGYR_14725).
* Thiamine => Thiamin monophosphate. ATP + Thiamine <=> ADP + Thiamin monophosphate (R02134, EC 2.7.1.89). Catalysed by thiamine kinase: UGYR_00335.
* D-Glyceraldehyde 3-phosphate + Pyruvate => 1-Deoxy-D-xylulose 5-phosphate. Pyruvate + D-Glyceraldehyde 3-phosphate <=> 1-Deoxy-D-xylulose 5-phosphate + CO2 (R05636, EC 2.2.1.7). Catalysed by 1-deoxy-D-xylulose-5-phosphate synthase: UGYR_14420.
* [Enzyme]-cysteine + L-Cysteine => [Enzyme]-S-sulfanylcysteine. [Enzyme]-cysteine + L-Cysteine <=> [Enzyme]-S-sulfanylcysteine + L-Alanine (R07460, EC 2.8.1.7). Catalysed by cysteine desulfurase: UGYR_05915.

Modules complete in this genome
* Thiamine biosynthesis, prokaryotes, AIR (+ DXP/tyrosine) => TMP/TPP (M00127)
